Pathway: ABC transporters - Bacillus sp. 1NLA3E
KEGG pathway baci02010
Organism: Bacillus sp. 1NLA3E (Prokaryotes > Bacteria > Bacilli > Bacillus)
Genes are placed on KEGG's reference pathway by orthology. The organism may not use every step.
Class: Environmental Information Processing > Membrane transport

[Interactions and regulation (reference wiring, genes placed by orthology)]
Sulfate/Thiosulfate is linked to the complex of B1NLA3E_08200 [cysA] + B1NLA3E_08195 [cysW] + B1NLA3E_08190 [cysU] (relation type not given).
Orthophosphate is linked to the complex of B1NLA3E_15910 [pstB] + B1NLA3E_15915 [pstA] + B1NLA3E_15920 [pstC] + B1NLA3E_15925 [pstS] (relation type not given).
Tungstate is linked to the complex of B1NLA3E_18895 [tupC] + B1NLA3E_18890 [tupB] + B1NLA3E_08630 [tupA] (relation type not given).
L-Glutamine is linked to the complex of B1NLA3E_02055 [glnQ]/B1NLA3E_08930 [glnQ] + B1NLA3E_02050 [glnP]/B1NLA3E_08925 [glnP] + B1NLA3E_02045 [glnH]/B1NLA3E_08920 [glnH] (relation type not given).
Orthophosphoric monoester is linked to the complex of B1NLA3E_07235 [phnC] + B1NLA3E_07240 [phnE] + B1NLA3E_07230 [phnD] (relation type not given).
Alkanesulfonate is linked to the complex of B1NLA3E_07845 [ssuB] + B1NLA3E_07855 [ssuC] + B1NLA3E_07850 [ssuA] (relation type not given).
4-Amino-5-hydroxymethyl-2-methylpyrimidine/N-Formyl-4-amino-5-aminomethyl-2-methylpyrimidine is linked to the complex of B1NLA3E_08250 [thiZ] + B1NLA3E_08255 [thiX] + B1NLA3E_08260 [thiY] (relation type not given).
Hemine is linked to the complex of B1NLA3E_05440 [hrtA] + B1NLA3E_05435 [hrtB] (relation type not given).
Molybdate is linked to the complex of B1NLA3E_12855 [modB]/B1NLA3E_19115 [modB] + B1NLA3E_12850 [modA]/B1NLA3E_19120 [modA] (relation type not given).
L-Cystine is linked to the complex of B1NLA3E_12725 [tcyC] + B1NLA3E_12720 [tcyB] + B1NLA3E_12715 [tcyA] (relation type not given).
L-Arginine/L-Lysine/L-Histidine is linked to the complex of B1NLA3E_20640 [artP] + B1NLA3E_20635 [artQ] + B1NLA3E_20630 [artR] (relation type not given).
Heme is linked to the complex of B1NLA3E_15540 [ccmA] + B1NLA3E_15535 [ccmB] + B1NLA3E_15530 [ccmC] (relation type not given).
Maltose/Maltodextrin is linked to B1NLA3E_03780 [msmX] (relation type not given).
Betaine/Choline/L-Proline is linked to the complex of B1NLA3E_18015 [opuA] + B1NLA3E_18020 [opuC] (relation type not given).
Galactose oligosaccharide/Cyclomaltodextrin/Maltodextrin is linked to B1NLA3E_03780 [msmX] (relation type not given).
L-Lysine is linked to the complex of B1NLA3E_20745 [lysY] + B1NLA3E_20750 [lysX2] + B1NLA3E_20755 [lysX1] (relation type not given).
L-Valine/L-Leucine/L-Isoleucine is linked to the complex of B1NLA3E_03560 [livF]/B1NLA3E_04195 [livF]/B1NLA3E_08040 [livF] + B1NLA3E_03555 [livG]/B1NLA3E_04190 [livG]/B1NLA3E_08035 [livG] + B1NLA3E_03550 [livM]/B1NLA3E_04205 [livM]/B1NLA3E_08030 [livM] + B1NLA3E_03545 [livH]/B1NLA3E_04200 [livH]/B1NLA3E_08025 [livH] + B1NLA3E_03540 [livK] group (B1NLA3E_03540 [livK], B1NLA3E_04185 [livK], B1NLA3E_08020 [livK], B1NLA3E_21980 [livK]) (relation type not given).
Bacitracin is linked to the complex of B1NLA3E_05380 [braD] + B1NLA3E_05385 [braE] (relation type not given).
Melibiose/Raffinose/Isomaltotriose is linked to B1NLA3E_03780 [msmX] (relation type not given).
Mannitol/D-Sorbitol is linked to B1NLA3E_03780 [msmX] (relation type not given).
D-Methionine is linked to the complex of metN group (metN, B1NLA3E_08825 [metN], B1NLA3E_17960 [metN], B1NLA3E_18770 [metN], B1NLA3E_20700 [metN]) + B1NLA3E_08830 [metI] group (B1NLA3E_08830 [metI], B1NLA3E_11760 [metI], B1NLA3E_17965 [metI], B1NLA3E_18765 [metI], B1NLA3E_20705 [metI]) + B1NLA3E_08820 [metQ] group (B1NLA3E_08820 [metQ], B1NLA3E_08835 [metQ], B1NLA3E_11765 [metQ], B1NLA3E_17955 [metQ], B1NLA3E_18760 [metQ], B1NLA3E_20710 [metQ]) (relation type not given).
Sucrose/Maltose/alpha,alpha-Trehalose is linked to B1NLA3E_03780 [msmX] (relation type not given).
Oligopeptide is linked to the complex of B1NLA3E_04800 [oppF] + B1NLA3E_04795 [oppD] + B1NLA3E_04790 [oppC] + B1NLA3E_04785 [oppB] + B1NLA3E_04780 [oppA]/B1NLA3E_19950 [oppA] (relation type not given).
Nickel(2+) is linked to the complex of B1NLA3E_13210 [nikE] + B1NLA3E_13215 [nikD] + B1NLA3E_13220 [nikC] + B1NLA3E_13225 [nikB] + B1NLA3E_13230 [nikA] (relation type not given).
Cellobiose is linked to B1NLA3E_03780 [msmX] (relation type not given).
alpha-1,5-L-Arabinobiose/alpha-1,5-L-Arabinotriose/alpha-1,5-L-Arabinotetraose is linked to B1NLA3E_03780 [msmX] (relation type not given).
Chitobiose is linked to B1NLA3E_03780 [msmX] (relation type not given).
D-Glucose/D-Mannose is linked to the complex of B1NLA3E_03780 [msmX] + B1NLA3E_05325 [gtsC] + B1NLA3E_05320 [gtsB] + B1NLA3E_05315 [gtsA] (relation type not given).
Adenosine/Inosine/Uridine is linked to the complex of B1NLA3E_06740 [bmpA] + B1NLA3E_06755 [nupC] + B1NLA3E_06745 [nupA] + B1NLA3E_06750 [nupB] (relation type not given).
Zinc cation is linked to the complex of B1NLA3E_15990 [znuC] + B1NLA3E_15985 [znuB] + B1NLA3E_09915 [znuA]/B1NLA3E_17820 [znuA] (relation type not given).
AI-2/D-Ribose/D-Xylose is linked to the complex of B1NLA3E_03200 [rbsA] + B1NLA3E_03205 [rbsC] + B1NLA3E_03210 [rbsB] (relation type not given).
Biotin is linked to B1NLA3E_02720 [bioY]/B1NLA3E_04285 [bioY]/B1NLA3E_13600 [bioY] (relation type not given).
Biotin is linked to the complex of B1NLA3E_00695 [ecfT]/B1NLA3E_04305 [ecfT] + cbiO + B1NLA3E_02720 [bioY]/B1NLA3E_04285 [bioY]/B1NLA3E_13600 [bioY] (relation type not given).

[Genes]
B1NLA3E_08185: sulfate adenylyltransferase [K23163]
B1NLA3E_08190: sulfate ABC transporter permease [K02046]
B1NLA3E_08195: sulfate transport system permease [K02047]
B1NLA3E_08200: sulfate ABC transporter ATP-binding protein CysA [K02045; EC 7.3.2.3]
B1NLA3E_08630: ABC-type tungstate transport system, permease component [K05772]
B1NLA3E_18890: ABC-type tungstate transport permease protein [K05773]
B1NLA3E_18895: sugar ABC transporter ATP-binding protein [K06857; EC 7.3.2.6]
B1NLA3E_07850: aliphatic sulfonates ABC transporter aliphatic sulfonates-binding protein SsuA [K15553]
B1NLA3E_07855: aliphatic sulfonates ABC transporter permease SsuC [K15554]
B1NLA3E_07845: nitrate/sulfonate/bicarbonate ABC transporter ATPase [K15555; EC 7.6.2.14]
B1NLA3E_08260: ABC transporter substrate-binding protein [K15598]
B1NLA3E_08255: ABC transporter permease [K15599]
B1NLA3E_08250: ABC transporter ATP-binding protein [K15600]
B1NLA3E_12850: molybdenum ABC transporter, periplasmic molybdate-binding protein [K02020]
B1NLA3E_19120: molybdate ABC transporter molybdate-binding protein ModA [K02020]
B1NLA3E_12855: molybdenum ABC transporter membrane protein [K02018]
B1NLA3E_19115: molybdenum ABC transporter membrane protein [K02018]
B1NLA3E_18020: glycine betaine/L-proline ABC transporter permease/glycine betaine/L-proline-binding protein [K05845]
B1NLA3E_18015: glycine betaine/L-proline transport, ATP-binding protein [K05847; EC 7.6.2.9]
B1NLA3E_03780: ABC transporter [K10112; EC 7.5.2.-]
B1NLA3E_06740: Bmp family lipoprotein [K07335]
B1NLA3E_06750: ABC transporter permease [K23535]
B1NLA3E_06755: ABC transporter permease [K23536]
B1NLA3E_06745: galactose/methyl galactoside import ATP-binding protein MglA [K23537]
B1NLA3E_05315: family 1 extracellular solute-binding protein [K17315]
B1NLA3E_05320: ABC transporter permease [K17316]
B1NLA3E_05325: ABC transporter permease [K17317]
B1NLA3E_03210: periplasmic binding protein/LacI transcriptional regulator [K10439]
B1NLA3E_03205: ribose ABC transporter permease [K10440]
B1NLA3E_03200: ABC transporter [K10441; EC 7.5.2.7]
B1NLA3E_03195: transport protein RbsD/FucU [K06726; EC 5.4.99.62]
B1NLA3E_15925: phosphate-binding protein [K02040]
B1NLA3E_15920: phosphate ABC transporter permease [K02037]
B1NLA3E_15915: phosphate ABC transporter permease [K02038]
B1NLA3E_15910: phosphate ABC transporter ATPase [K02036; EC 7.3.2.1]
B1NLA3E_07230: phosphonate ABC transporter substrate-binding protein [K02044]
B1NLA3E_07240: phosphonate ABC transporter permease [K02042]
B1NLA3E_07235: phosphonate ABC transporter ATP-binding protein [K02041; EC 7.3.2.2]
B1NLA3E_02045: glutamine ABC transporter periplasmic-binding protein [K10036]
B1NLA3E_08920: Arginine-binding extracellular protein ArtP [K10036]
B1NLA3E_02050: glutamine ABC transporter permease [K10037]
B1NLA3E_08925: Arginine transport system permease protein ArtQ [K10037]
B1NLA3E_02055: ABC transporter [K10038; EC 7.4.2.1]
B1NLA3E_08930: ABC transporter [K10038; EC 7.4.2.1]
B1NLA3E_12715: family 3 extracellular solute-binding protein [K02424]
B1NLA3E_12720: protein TcyB [K10009]
B1NLA3E_12725: Amino acid ABC-type transporter, ATPase component [K10010; EC 7.4.2.1]
B1NLA3E_20640: arginine ABC transporter substrate-binding protein [K23059]
B1NLA3E_20635: amino acid ABC transporter membrane protein; amino acid ABC transporter substrate-binding protein, PAAT family [K17077]
B1NLA3E_20630: ABC transporter [K23060; EC 7.4.2.1]
B1NLA3E_20755: extracellular solute-binding protein [K17073]
B1NLA3E_20750: polar amino acid ABC transporter inner membrane subunit [K17074]
B1NLA3E_20745: ABC transporter [K17076]
B1NLA3E_03540: extracellular ligand-binding receptor [K01999]
B1NLA3E_04185: putative leucine ABC transporter substrate-binding protein [K01999]
B1NLA3E_08020: branched-chain amino acid ABC transporter substrate binding protein [K01999]
B1NLA3E_21980: branched-chain amino acid ABC transporter substrate-binding protein [K01999]
B1NLA3E_03545: ABC transporter [K01997]
B1NLA3E_04200: branched-chain amino acid ABC transporter permease [K01997]
B1NLA3E_08025: branched-chain amino acid ABC transporter permease [K01997]
B1NLA3E_03550: ABC transporter [K01998]
B1NLA3E_04205: putative leucine ABC transporter permease [K01998]
B1NLA3E_08030: branched-chain amino acid ABC transporter permease [K01998]
B1NLA3E_03555: ABC transporter [K01995]
B1NLA3E_04190: branched-chain amino acid ABC transporter ATP-binding protein [K01995]
B1NLA3E_08035: branched-chain amino acid ABC transporter ATP-binding protein [K01995]
B1NLA3E_03560: ABC transporter [K01996]
B1NLA3E_04195: branched-chain amino acid ABC transporter ATP-binding protein [K01996]
B1NLA3E_08040: putative branched-chain amino acid ABC transporter ATP-binding protein [K01996]
B1NLA3E_08820: NLPA lipoprotein [K02073]
B1NLA3E_08835: ABC transport system protein [K02073]
B1NLA3E_11765: putative ABC solute binding periplasmic lipoprotein [K02073]
B1NLA3E_17955: NLPA lipoprotein [K02073]
B1NLA3E_18760: ABC transporter substrate-binding protein [K02073]
B1NLA3E_20710: NLPA lipoprotein [K02073]
B1NLA3E_08830: ABC transporter permease [K02072]
B1NLA3E_11760: ABC transporter [K02072]
B1NLA3E_17965: ABC transporter permease [K02072]
B1NLA3E_18765: hypothetical protein [K02072]
B1NLA3E_20705: D-methionine ABC transporter permease [K02072]
B1NLA3E_08825: methionine import ABC transporter ATP-binding protein MetN [K02071]
metN (B1NLA3E_11755): DL-methionine transporter ATP-binding subunit [K02071]
B1NLA3E_17960: phosphonate-transporting ATPase [K02071]
B1NLA3E_18770: phosphonate-transporting ATPase [K02071]
B1NLA3E_20700: ABC transporter [K02071]
B1NLA3E_04780: ABC transporter substrate-binding protein [K15580]
B1NLA3E_19950: ABC transporter substrate-binding protein [K15580]
B1NLA3E_04785: oligopeptide ABC transporter permease [K15581]
B1NLA3E_04790: ABC transporter [K15582]
B1NLA3E_04795: oligopeptide/dipeptide ABC transporter ATPase [K15583]
B1NLA3E_04800: oligopeptide ABC transporter ATPase [K10823]
B1NLA3E_13230: nickel import ABC transporter nickel-binding protein NikA [K15584]
B1NLA3E_13225: nickel import ABC transporter permease subunit NikB [K15585]
B1NLA3E_13220: nickel import ABC transporter permease subunit NikC [K15586]
B1NLA3E_13215: nickel import ABC transporter ATP-binding protein NikD [K15587; EC 7.2.2.11]
B1NLA3E_13210: nickel import ABC transporter ATP-binding protein NikE [K10824; EC 7.2.2.11]
B1NLA3E_09915: Zn(II)-binding lipoprotein [K09815]
B1NLA3E_17820: lipoprotein [K09815]
B1NLA3E_15985: Mn2+/Zn2+ ABC transporter permease [K09816]
B1NLA3E_15990: ABC transporter [K09817; EC 7.2.2.20]
B1NLA3E_02720: BioY protein [K03523]
B1NLA3E_04285: BioY protein [K03523]
B1NLA3E_13600: BioY family protein [K03523]
B1NLA3E_00695: cobalt ABC transporter permease CbiQ [K16785]
B1NLA3E_04305: cobalt transporter [K16785]
cbiO (B1NLA3E_00685): cobalt transporter ATP-binding subunit [K16786; EC 7.-.-.-]
cbiO (B1NLA3E_00690): cobalt transporter ATP-binding subunit [K16787; EC 7.-.-.-]
B1NLA3E_05435: antimicrobial peptide ABC transporter permease [K09813]
B1NLA3E_05440: antimicrobial peptide ABC transporter ATPase [K09814; EC 7.6.2.-]
B1NLA3E_15530: cytochrome c assembly protein [K02195]
B1NLA3E_15535: cytochrome c-type biogenesis protein CcmB [K02194]
B1NLA3E_15540: heme exporter protein CcmA [K02193; EC 7.6.2.5]
B1NLA3E_05385: lipoprotein release ABC transporter permease [K19084]
B1NLA3E_05380: ABC transporter [K19083]
B1NLA3E_21945: hypothetical protein [K19341]
B1NLA3E_21940: multidrug ABC transporter ATPase [K19340]
B1NLA3E_19660: cell-division protein [K09811]
B1NLA3E_19665: cell division ATP-binding protein FtsE [K09812]
B1NLA3E_10810: hypothetical protein [K16918]
B1NLA3E_10820: hypothetical protein [K16919]
B1NLA3E_10825: ABC transporter-like protein [K16921]
B1NLA3E_10815: ABC transporter ATP-binding protein [K16920]
B1NLA3E_06985: multidrug ABC transporter ATPase/permease [K18889]
B1NLA3E_06990: ABC transporter [K18890]
B1NLA3E_19075: multidrug resistance ABC transporter ATP-binding protein/permease [K18104; EC 7.6.2.2]
B1NLA3E_02115: maltose and maltodextrin ABC transporter subunit ATP-binding protein MalQ [K18887]
B1NLA3E_03225: ABC transporter-like protein [K18887]
B1NLA3E_02120: xenobiotic-transporting ATPase [K18888]
B1NLA3E_03230: ABC transporter [K18888]
B1NLA3E_08975: ABC transporter ATP-binding protein [K18231]
B1NLA3E_11850: erythromycin resistance ATP-binding protein [K18231]
